One subsystem of GCF_964249565.1 (pascalaldo/bigg_models_data), a genome-scale metabolic model of an organism or community that the file does not name: 7 reactions and 6 genes.
The model file names no subsystems; reactions are grouped by the subsystem or pathway that their identifiers have in BiGG, VMH, KEGG or MetaCyc, so a group may be only a fragment of its pathway.

- Fumarate + H2O ⇌ L-Malate in the cytosol. Fumarase (EC 4.2.1.2), encoded by CLOINNGCF_964249565_19365.
- L-Malate + NAD+ ⇌ H+ + NADH + Oxaloacetate in the cytosol. Malate dehydrogenase (EC 1.1.1.299, 1.1.1.37), encoded by CLOINNGCF_964249565_18440.
- Acetyl-CoA + H2O + Oxaloacetate → Citrate + CoA + H+ in the cytosol. Citrate synthase (EC 2.3.3.1, 2.3.3.16, 2.3.3.3), encoded by CLOINNGCF_964249565_01040 or CLOINNGCF_964249565_03050.
- Citrate ⇌ Isocitrate in the cytosol. Aconitate hydratase (EC 4.2.1.3), encoded by CLOINNGCF_964249565_01035.
- Cis-Aconitate + H2O ⇌ Isocitrate in the cytosol. Aconitase (half-reaction B, Isocitrate hydro-lyase) (EC 4.2.1.3), encoded by CLOINNGCF_964249565_01035.
- Isocitrate + NADP+ ⇌ 2-Oxoglutarate + CO2 + NADPH in the cytosol. Isocitrate dehydrogenase (NADP) (EC 1.1.1.42), encoded by CLOINNGCF_964249565_01045.
- Citrate ⇌ Cis-Aconitate + H2O in the cytosol. Aconitase (half-reaction A, Citrate hydro-lyase) (EC 4.2.1.3), encoded by CLOINNGCF_964249565_01035.

Genes: CLOINNGCF_964249565_01035, CLOINNGCF_964249565_01040, CLOINNGCF_964249565_03050, CLOINNGCF_964249565_19365, CLOINNGCF_964249565_01045, CLOINNGCF_964249565_18440

Subsystem: Citric Acid Cycle